One subsystem of Path2Models BMID000000140903, a genome-scale metabolic model of Desulfotomaculum ruminis (strain ATCC 23193 / DSM 2154 / NCIB 8452 / DL): 7 reactions and 2 genes.
The model assigns no subsystems; reactions are grouped by the KEGG pathway of their KEGG reaction, so a group may be only a fragment of its pathway. Arrows are two-way because the pipeline did not curate directions.

1. 1,3,4,6-tetrachloro-1,4-cyclohexadiene chlorohydrolase, EC 3.8.1.5
   H2O + (3R,6R)-1,3,4,6-tetrachlorocyclohexa-1,4-diene <-> H(+) + 2,4,5-trichlorocyclohexa-2,5-dien-1-ol + Cl(-)  (intracellular)
   Genes: Desru_0090

2. R05370, EC 3.8.1.5
   H2O + 2,4,5-trichlorocyclohexa-2,5-dien-1-ol <-> H(+) + Cl(-) + 2,5-dichloro-2,5-cyclohexadiene-1,4-diol  (intracellular)
   Genes: Desru_0090

3. beta-hexachlorocyclohexane halidohydrolase, EC 3.8.1.5
   H2O + beta-hexachlorocyclohexane <-> H(+) + Cl(-) + beta-2,3,4,5,6-Pentachlorocyclohexanol  (intracellular)
   Genes: Desru_0090

4. beta-2,3,4,5,6-Pentachlorocyclohexanol halidohydrolase, EC 3.8.1.5
   H2O + beta-2,3,4,5,6-Pentachlorocyclohexanol <-> H(+) + Cl(-) + beta-2,3,5,6-Tetrachloro-1,4-cyclohexanediol  (intracellular)
   Genes: Desru_0090

5. catechol:oxygen 1,2-oxidoreductase, EC 1.13.11.1
   2 H(+) + 2-chloro-cis,cis-muconate(2-) <-> 3-chlorocatechol + dioxygen  (intracellular)

6. 4-carboxymethylenebut-2-en-4-olide lactonohydrolase, EC 3.1.1.45
   H2O + trans-dienelactone <-> H(+) + maleylacetate  (intracellular)
   Genes: MetaCyc_GCNL_1886_MONOMER

7. 4-Carboxymethylenebut-2-en-4-olide lactonohydrolase, EC 3.1.1.45
   H2O + 4-carboxylatomethylenebut-2-en-4-olide <-> H(+) + maleylacetate  (intracellular)
   Genes: MetaCyc_GCNL_1886_MONOMER

Genes: Desru_0090, MetaCyc_GCNL_1886_MONOMER

Subsystem: Chlorocyclohexane and chlorobenzene degradation